One subsystem of Path2Models BMID000000142819, a genome-scale metabolic model of Ornithobacterium rhinotracheale (strain ATCC 51463 / DSM 15997 / CCUG 23171 / LMG 9086): 13 reactions and 9 genes.
The model assigns no subsystems; reactions are grouped by the KEGG pathway of their KEGG reaction, so a group may be only a fragment of its pathway. Arrows are two-way because the pipeline did not curate directions.

1. 4-(2-carboxyphenyl)-4-oxobutanoyl-CoA dehydratase (cyclizing), EC 4.1.3.36
   H2O + 1,4-dihydroxy-2-naphthoyl-CoA(4-) <-> H(+) + 4-(2'-carboxyphenyl)-4-oxobutyryl-CoA  (intracellular)
   Genes: ORNRH_RS09320 [Ornrh_1936]

2. O-Succinylbenzoate:CoA ligase (AMP-forming), EC 6.2.1.26
   diphosphate(3-) + AMP + 4-(2'-carboxyphenyl)-4-oxobutyryl-CoA <-> CoA + 2-succinatobenzoate + ATP  (intracellular)
   Genes: ORNRH_RS00860 [Ornrh_0172]

3. chorismate hydroxymutase, EC 5.4.4.2, 5.4.99.6
   chorismate(2-) <-> isochorismate(2-)  (intracellular)
   Genes: ORNRH_RS07585 [Ornrh_1572]

4. 2-succinyl-5-enolpyruvyl-6-hydroxy-3-cyclohexene-1-carboxylate synthase, EC 2.2.1.9
   H(+) + 2-oxoglutarate + isochorismate(2-) <-> CO(2) + 2-succinyl-5-enolpyruvyl-6-hydroxy-3-cyclohexene-1-carboxylate  (intracellular)
   Genes: menD [Ornrh_1589]

5. all-trans-polyprenyl diphosphate:1,4-dihydroxy-2-naphthoate polyprenyltransferase, EC 2.5.1.74
   1,4-dihydroxy-2-naphthoate + all-trans-Octaprenyl diphosphate <-> diphosphate(3-) + CO(2) + 2-Demethylmenaquinone  (intracellular)
   Genes: menA [Ornrh_1915]

6. S-adenosyl-L-methione:demethylmenaquinone methyltransferase, EC 2.1.1.163
   H(+) + S-adenosyl-L-homocysteine + Menaquinone <-> S-adenosyl-L-methionine + 2-Demethylmenaquinone  (intracellular)
   Genes: ubiE [Ornrh_2093]

7. R06859, EC 2.1.1.163
   H(+) + Phylloquinone + S-adenosyl-L-homocysteine <-> S-adenosyl-L-methionine + demethylphylloquinone  (intracellular)
   Genes: ubiE [Ornrh_2093]

8. R06858, EC 2.5.1.-
   1,4-dihydroxy-2-naphthoate + Phytyl diphosphate <-> diphosphate(3-) + CO(2) + demethylphylloquinone  (intracellular)
   Genes: menA [Ornrh_1915]

9. Polyisopentenylpyrolinate:4-hydroxybenzoate nonaprenyltransferase, EC 2.5.1.-, 2.5.1.39
   H(+) + diphosphate(3-) + 4-Hydroxy-3-polyprenylbenzoate <-> 4-hydroxybenzoate + all-trans-Polyprenyl diphosphate  (intracellular)
   Genes: ORNRH_RS04985 [Ornrh_1025]

10. all-trans-octaprenyl-diphosphate:4-hydroxybenzoate 3-octaprenyltransferase, EC 2.5.1.-, 2.5.1.39
   4-hydroxybenzoate + all-trans-Octaprenyl diphosphate <-> diphosphate(3-) + 4-hydroxy-3-octaprenylbenzoate  (intracellular)
   Genes: ORNRH_RS04985 [Ornrh_1025]

11. R08774, EC 2.1.1.201
   S-adenosyl-L-homocysteine + 2-Polyprenyl-3-methyl-6-methoxy-1,4-benzoquinone <-> S-adenosyl-L-methionine + 2-Polyprenyl-6-methoxy-1,4-benzoquinone  (intracellular)
   Genes: ubiE [Ornrh_2093]

12. methyltransferase, EC 2.1.1.163, 2.1.1.201
   H(+) + S-adenosyl-L-homocysteine + 2-Octaprenyl-3-methyl-6-methoxy-1,4-benzoquinone <-> S-adenosyl-L-methionine + 6-methoxy-2-octaprenyl-1,4-benzoquinone  (intracellular)
   Genes: ubiE [Ornrh_2093]

13. L-tyrosine:2-oxoglutarate aminotransferase, EC 2.6.1.1, 2.6.1.5, 2.6.1.57, 2.6.1.9
   2-oxoglutarate + L-tyrosine zwitterion <-> 3-(4-hydroxyphenyl)pyruvate + L-glutamate  (intracellular)
   Genes: ORNRH_RS03860 [Ornrh_0800] or ORNRH_RS06720 [Ornrh_1392]

Genes: ORNRH_RS09320, ORNRH_RS00860, menD, ORNRH_RS07585, ORNRH_RS04985, ubiE, menA, ORNRH_RS03860, ORNRH_RS06720

Subsystem: Ubiquinone and other terpenoid-quinone biosynthesis